Pathway: beta-Alanine metabolism - Acinetobacter sp. ASP199
KEGG pathway acaq00410
Organism: Acinetobacter sp. ASP199 (Prokaryotes > Bacteria > other Gammaproteobacteria > Acinetobacter)
Genes are placed on KEGG's reference pathway by orthology. The organism may not use every step.
Only part of this genome's gene assignments is listed here.
Class: Metabolism > Metabolism of other amino acids

[Reactions]
Propenoyl-CoA <=> 3-Hydroxypropionyl-CoA. 3-Hydroxypropionyl-CoA <=> Propenoyl-CoA + H2O (R03045, EC 4.2.1.17). Catalysed by 3-hydroxyacyl-CoA dehydrogenase / enoyl-CoA hydratase / 3-hydroxybutyryl-CoA epimerase / enoyl-CoA isomerase: fadB (IHE35_01090).
